Gut microbiome atlas model msp_0180: beta-Alanine metabolism
Organism: Blautia coccoides == Blautia producta (metagenomic species pangenome msp_0180)
4 reactions.
The model file names no subsystems; reactions are grouped by the subsystem or pathway that their identifiers have in BiGG, VMH, KEGG or MetaCyc, so a group may be only a fragment of its pathway.

1. beta-Aminopropion aldehyde:NAD+ oxidoreductase, EC 1.2.1.3
   H2O + NAD + 3-Aminopropanal => NADH + 2 H+ + beta-Alanine  (cytosol)

2. 3-Aminopropanoate:2-oxoglutarate aminotransferase, EC 2.6.1.19, 2.6.1.55
   2-Oxoglutarate + beta-Alanine <=> L-Glutamate + 3-Oxopropanoate  (cytosol)

3. 3-Oxopropanoate:NAD+ oxidoreductase (decarboxylating,, EC 1.2.1.18, 1.2.1.27
   NAD + CoA + 3-Oxopropanoate => NADH + CO2 + Acetyl-CoA  (cytosol)

4. 3-Oxopropanoate:NADP+ oxidoreductase (decarboxylating,, EC 1.2.1.18
   NADP + CoA + 3-Oxopropanoate => NADPH + CO2 + Acetyl-CoA  (cytosol)